# Cardiolipin Biosynthesis CL(18:0/16:1(9Z)/18:1(9Z)/18:1(9Z)) (SMP0078190, PW079206)

Organism: Bos taurus
Category: Metabolite Pathway / Metabolic
Propagated by homology from SMP0027992

## Summary
Cardiolipin (CL) is an important component of the inner mitochondrial membrane where it constitutes about 20% of the total lipid composition. It is essential for the optimal function of numerous enzymes that are involved in mitochondrial energy metabolism. (Wikipedia) Cardiolipin biosynthesis occurs mainly in the mitochondria, but there also exists an alternative synthesis route for CDP-diacylglycerol that takes place in the endoplasmic reticulum. This second route may supplement this pathway. All membrane-localized enzymes are coloured dark green in the image. First, dihydroxyacetone phosphate (or glycerone phosphate) from glycolysis is used by the cytosolic enzyme glycerol-3-phosphate dehydrogenase [NAD(+)] to synthesize sn-glycerol 3-phosphate. Second, the mitochondrial outer membrane enzyme glycerol-3-phosphate acyltransferase esterifies an acyl-group to the sn-1 position of sn-glycerol 3-phosphate to form 1-acyl-sn-glycerol 3-phosphate (lysophosphatidic acid or LPA). Third, the enzyme 1-acyl-sn-glycerol-3-phosphate acyltransferase converts LPA into phosphatidic acid (PA or 1,2-diacyl-sn-glycerol 3-phosphate) by esterifying an acyl-group to the sn-2 position of the glycerol backbone. PA is then transferred to the inner mitochondrial membrane to continue cardiolipin synthesis. Fourth, magnesium-dependent phosphatidate cytidylyltransferase catalyzes the conversion of PA into CDP-diacylglycerol. Fifth, CDP-diacylglycerol--glycerol-3-phosphate 3-phosphatidyltransferase synthesizes phosphatidylglycerophosphate (PGP). Sixth, phosphatidylglycerophosphatase and protein-tyrosine phosphatase dephosphorylates PGP to form phosphatidylglycerol (PG). Last, cardiolipin synthase catalyzes the synthesis of cardiolipin by transferring a phosphatidyl group from a second CDP-diacylglycerol to PG. It requires a divalent metal cation cofactor.

## Proteins
Glycerol-3-phosphate dehydrogenase [NAD(+)], cytoplasmic (GPD1, Q5EA88); Phosphatidate cytidylyltransferase 2 (CDS2, A0JNC1); Dihydroxyacetone phosphate acyltransferase (GNPAT, A4IF87); CDP-diacylglycerol--glycerol-3-phosphate 3-phosphatidyltransferase, mitochondrial (PGS1, Q2KJ28); CRLS1 protein (CRLS1, A5PJS7); Protein tyrosine phosphatase, mitochondrial 1 (PTPMT1, Q2NKZ7); 1-acyl-sn-glycerol-3-phosphate acyltransferase delta (AGPAT4, Q5E9R2)

## Metabolites
CDP-DG(18:0/16:1(9Z)); CDP-DG(18:1(9Z)/18:1(9Z)); CL(18:0/16:1(9Z)/18:1(9Z)/18:1(9Z)); Coenzyme A; Cytidine monophosphate; Cytidine triphosphate; Dihydroxyacetone phosphate; Glycerol 3-phosphate; Hydrogen Ion; LPA(18:0/0:0); NAD; NADH; PA(18:0/16:1(9Z)); PG(18:0/16:1(9Z)); PGP(18:0/16:1(9Z)); Palmitoleyl-CoA; Phosphate; Pyrophosphate; Stearoyl-CoA; Water

## Reactions and transport
1. NADH + Dihydroxyacetone phosphate + Hydrogen Ion => NAD + Glycerol 3-phosphate; catalysed by Glycerol-3-phosphate dehydrogenase [NAD(+)], cytoplasmic (GPD1)
2. Stearoyl-CoA + Glycerol 3-phosphate => Coenzyme A + LPA(18:0/0:0); catalysed by Dihydroxyacetone phosphate acyltransferase (GNPAT)
3. LPA(18:0/0:0) + Palmitoleyl-CoA => Coenzyme A + PA(18:0/16:1(9Z)); catalysed by 1-acyl-sn-glycerol-3-phosphate acyltransferase delta (AGPAT4)
4. Transport: PA(18:0/16:1(9Z)) [Mitochondrial Outer Membrane] => PA(18:0/16:1(9Z)) [Mitochondrial Inner Membrane]
5. Cytidine triphosphate + PA(18:0/16:1(9Z)) => Pyrophosphate + CDP-DG(18:0/16:1(9Z)); catalysed by Phosphatidate cytidylyltransferase 2 (CDS2); EC 2.7.7.41
6. CDP-DG(18:0/16:1(9Z)) + Glycerol 3-phosphate => Cytidine monophosphate + PGP(18:0/16:1(9Z)); catalysed by CDP-diacylglycerol--glycerol-3-phosphate 3-phosphatidyltransferase, mitochondrial (PGS1); EC 2.7.8.5
7. Water + PGP(18:0/16:1(9Z)) => PG(18:0/16:1(9Z)) + Phosphate; catalysed by Protein tyrosine phosphatase, mitochondrial 1 (PTPMT1)
8. CDP-DG(18:1(9Z)/18:1(9Z)) + PG(18:0/16:1(9Z)) => Cytidine monophosphate + CL(18:0/16:1(9Z)/18:1(9Z)/18:1(9Z)); catalysed by CRLS1 protein (CRLS1)

## Linked pathways
Glycolysis via Dihydroxyacetone phosphate

## References
PMID 22409430, PMID 16305752, PMID 19393038